Valine, leucine and isoleucine biosynthesis in Clostridium ljungdahlii DSM 13528
Subsystem of Clostridium ljungdahlii DSM 13528_GCF_000143685.1.seed (wupeng1998/PEAR), a genome-scale metabolic model of Clostridium ljungdahlii DSM 13528. It holds 11 reactions and 11 genes.
The model file names no subsystems; reactions are grouped by the subsystem or pathway that their identifiers have in BiGG, VMH, KEGG or MetaCyc, so a group may be only a fragment of its pathway.

reaction | equation | compartment | EC | gene rule | PMID
rxn00902_c0: acetyl-CoA:3-methyl-2-oxobutanoate C-acetyltransferase (thioester-hydrolysing, carboxymethyl-forming) | H2O + Acetyl-CoA + 3-Methyl-2-oxobutanoate → CoA + H+ + 2-Isopropylmalate | cytosol | 2.3.3.13, 4.1.3.12 | WP_087943148.1 | -
rxn02789_c0: 2-Isopropylmalate hydro-lyase | 2-Isopropylmalate ⇌ H2O + 2-Isopropylmaleate | cytosol | 4.2.1.33 | (WP_013237572.1 and WP_013237571.1) or WP_013237572.1 or WP_013237571.1 | -
rxn02811_c0: 3-Isopropylmalate hydro-lyase | 3-Isopropylmalate ⇌ H2O + 2-Isopropylmaleate | cytosol | 4.2.1.33 | (WP_013237572.1 and WP_013237571.1) or WP_013237572.1 or WP_013237571.1 | -
rxn03435_c0: (R)-2,3-Dihydroxy-3-methylpentanoate:NADP+ oxidoreductase (isomerizing) | NADP + 2,3-Dihydroxy-3-methylvalerate ⇌ NADPH + H+ + (R)-3-Hydroxy-3-methyl-2-oxopentanoate | cytosol | 1.1.1.86 | WP_013238693.1 or WP_013238192.1 | -
rxn03062_c0: 3-Isopropylmalate:NAD+ oxidoreductase | NAD + 3-Isopropylmalate ⇌ NADH + H+ + 2-isopropyl-3-oxosuccinate | cytosol | 1.1.1.85 | WP_013240547.1 or WP_013237573.1 | -
rxn01208_c0: 2-Oxo-4-methyl-3-carboxypentanoate decarboxylation | H+ + 2-isopropyl-3-oxosuccinate → CO2 + 4MOP | cytosol | - | - | -
rxn03437_c0: (R)-2,3-Dihydroxy-3-methylpentanoate hydro-lyase | 2,3-Dihydroxy-3-methylvalerate → H2O + 3MOP | cytosol | 4.2.1.9 | WP_013238694.1 | -
rxn00735_c0: (2R,3S)-3-methylmalate:NAD+ oxidoreductase | NADH + CO2 + 2-Oxobutyrate ⇌ NAD + D-erythro-3-Methylmalate | cytosol | 1.1.1.85 | WP_013240547.1 or WP_013237573.1 | -
rxn03068_c0: (R)-2,3-Dihydroxy-3-methylbutanoate:NADP+ oxidoreductase (isomerizing) | NADP + 2,3-Dihydroxy-isovalerate ⇌ NADPH + H+ + 2-Oxo-3-hydroxyisovalerate | cytosol | 1.1.1.86 | WP_013238693.1 or WP_013238192.1 | -
rxn08043_c0: pyruvate:2-oxobutanoate acetaldehydetransferase (decarboxylating) | Pyruvate + H+ + 2-Oxobutyrate → CO2 + 2-Aceto-2-hydroxybutanoate | cytosol | 2.2.1.6 | WP_029170101.1 or WP_013238695.1 or WP_013238990.1 | -
rxn03436_c0: (S)-2-Aceto-2-hydroxybutanoate:NADP+ oxidoreductase (isomerizing) | 2-Aceto-2-hydroxybutanoate → (R)-3-Hydroxy-3-methyl-2-oxopentanoate | cytosol | 1.1.1.86, 5.4.99.3 | - | -